UMP biosynthesis II in Coprococcus eutactus ATCC 27759
Subsystem of Generated by homology with MetaCyc database (JunGeng/Microbiota-D3), a genome-scale metabolic model of Coprococcus eutactus ATCC 27759. It holds 3 reactions and 4 genes.

1. dihydroorotase;dihydrooratase (DIHYDROOROT-RXN), EC 3.5.2.3
   (S)-dihydroorotate + H2O <=> N-carbamoyl-L-aspartate + H+  (system)
   Genes: NQ536_RS08040 [WP_004853900.1]

2. carbamoyl phosphate synthase;carbamoyl-phosphate synthetase;carbamoyl phosphate synthetase;glutamine-dependent carbamoyl-phosphate synthase;carbamoyl-phosphate synthase (glutamine-hydrolysing) (CARBPSYN-RXN), EC 6.3.5.5
   2 ATP + L-glutamine + hydrogencarbonate + H2O => 2 ADP + carbamoyl phosphate + L-glutamate + 2 H+ + phosphate  (system)
   Genes: carB [WP_004852959.1] or NQ536_RS07160 [WP_004852960.1] or carB [WP_004853034.1]

3. orotate phosphoribosyltransferase (OROPRIBTRANS-RXN), EC 2.4.2.10
   orotidine 5'-phosphate + diphosphate <=> orotate + 5-phospho-alpha-D-ribose 1-diphosphate  (system)
   Genes: pyrE [WP_004853930.1]

Genes: NQ536_RS08040, carB, NQ536_RS07160, pyrE